Citric Acid Cycle in an organism or community that the file does not name
Subsystem of H. lacustris strain nies (asaldivar93/haematococcus_lacustris), a genome-scale metabolic model of an organism or community that the file does not name. It holds 5 reactions and 4 genes.
The model file names no subsystems; reactions are grouped by the subsystem or pathway that their identifiers have in BiGG, VMH, KEGG or MetaCyc, so a group may be only a fragment of its pathway.

1. citrate synthase, EC 2.3.3.1, 2.3.3.16, 2.3.3.3
   Acetyl-CoA + H2O + Oxaloacetate -> Citrate + CoA + H+  (cytoplasm)
   Genes: KAJ9528517.1

2. aconitate hydratase, EC 4.2.1.3
   Citrate <-> Isocitrate  (cytoplasm)
   Genes: KAJ9528261.1

3. isocitrate dehydrogenase (NADP), EC 1.1.1.42
   Isocitrate + NADP+ <-> 2-Oxoglutarate + CO2 + NADPH  (cytoplasm)
   Genes: KAJ9521601.1

4. citrate synthase, mitochondrial, EC 2.3.3.1, 2.3.3.16, 2.3.3.3
   Acetyl-CoA + H2O + Oxaloacetate -> Citrate + CoA + H+  (mitochondrion)
   Genes: KAJ9527810.1

5. Aconitate hydratase, mitochondrial, EC 4.2.1.3
   Citrate <-> Isocitrate  (mitochondrion)
   Genes: KAJ9528261.1